Galactose metabolism in Porphyromonas gingivalis A7A1-28
Subsystem of 1403338.3 (emmamglass/PATHGENN), a genome-scale metabolic model of Porphyromonas gingivalis A7A1-28. It holds 12 reactions and 9 genes.
The model file names no subsystems; reactions are grouped by the subsystem or pathway that their identifiers have in BiGG, VMH, KEGG or MetaCyc, so a group may be only a fragment of its pathway.
Gene identifiers with a prefix, such as pgt:PGTDC60_1791, appear to be sequence matches in KEGG and can belong to other species.

1. Lactose galactohydrolase (rxn35560_c), EC 3.2.1.108
   beta-Lactose + H2O <=> beta D-Galactose + ALPHA-D-GLUCOSE  (cytosol)
   Genes: pgt:PGTDC60_1791 or pgn:PGN_1045 or alus:STSP2_02529

2. Sucrose Alpha-Glucohydrolase (rxn33488_c), EC 3.2.1.10, 3.2.1.20, 3.2.1.26
   Sucrose + H2O <=> D-Fructose + ALPHA-D-GLUCOSE  (cytosol)
   Genes: bvs:BARVI_12955

3. Melibiose Galactohydrolase (rxn15139_c), EC 3.2.1.22
   Melibiose + H2O <=> alpha-D-Galactose + ALPHA-D-GLUCOSE  (cytosol)
   Genes: pgn:PGN_2032

4. R06070 (rxn38342_c), EC 3.2.1.-, 3.2.1.22
   Melitose + H2O <=> Sucrose + alpha-D-Galactose  (cytosol)
   Genes: pgn:PGN_2032

5. R03634 (rxn38341_c), EC 3.2.1.22
   Stachyose + H2O <=> Melitose + alpha-D-Galactose  (cytosol)
   Genes: pgn:PGN_2032

6. 4-epimerase (rxn38829_c), EC 5.1.3.2
   UDP-glucose <=> UDP-galactose  (cytosol)
   Genes: tcb:TCARB_0883 or pgt:PGTDC60_0227 or pgi:PG_0347

7. Manninotriose Galactohydrolase (rxn34778_c), EC 3.2.1.22
   Manninotriose + H2O <=> Galactose + Melibiose  (cytosol)
   Genes: pgn:PGN_2032

8. ATP:D-galactose 1-phosphotransferase (rxn34770_c), EC 2.7.1.6
   Galactose + ATP <=> D-Galactose 1-phosphate + ADP + H+  (cytosol)
   Genes: pgi:PG_1633

9. Galactosylglycerol Galactohydrolase (rxn34772_c), EC 3.2.1.22
   Galactosylglycerol + H2O <=> Glycerol + Galactose  (cytosol)
   Genes: pgn:PGN_2032

10. Melibiitol Galactohydrolase (rxn34777_c), EC 3.2.1.22
   Melibiitol + H2O <=> Sorbitol + Galactose  (cytosol)
   Genes: pgn:PGN_2032

11. Epimelibiose Galactohydrolase (rxn34769_c), EC 3.2.1.22
   Epimelibiose + H2O <=> D-Mannose + Galactose  (cytosol)
   Genes: pgn:PGN_2032

12. 3-O-Alpha-D-Galactosyl-1D-Myo-Inositol Galactohydrolase (rxn34779_c), EC 3.2.1.22
   Galactinol + H2O <=> Galactose + L-Inositol  (cytosol)
   Genes: pgn:PGN_2032

Genes: pgi:PG_1633, pgt:PGTDC60_1791, pgn:PGN_1045, alus:STSP2_02529, tcb:TCARB_0883, pgt:PGTDC60_0227, pgi:PG_0347, bvs:BARVI_12955, pgn:PGN_2032